AGORA2 Cutibacterium acnes HL001PA1: Fatty acid synthesis
Organism: Cutibacterium acnes HL001PA1
117 reactions and 11 genes.

1. 2-methylpropionyl-ACPmalonyl-[acyl-carrier-protein] C-acyltransferase (decarboxylating), EC 2.3.1.41
   2-methylpropionyl-ACP,isobutyryl-ACP + proton + Malonyl-[acyl-carrier protein] → 4-methyl-3-oxo-pentanoyl-ACP + acyl carrier protein + Carbon dioxide  (cytosol)
   Genes: HMPREF9603_RS05205 and HMPREF9603_RS05215

2. 4-methyl-3-oxo-pentanoyl-ACPNADP+ oxidoreductase, EC 1.1.1.100
   4-methyl-3-oxo-pentanoyl-ACP + proton + Nicotinamide adenine dinucleotide phosphate - reduced ⇌ 4-methyl-3-hydroxy-pentanoyl-ACP + Nicotinamide adenine dinucleotide phosphate  (cytosol)
   Genes: HMPREF9603_RS09115 or HMPREF9603_RS02350 or HMPREF9603_RS01290 or HMPREF9603_RS07685

3. 3-methylbutanoyl-ACPmalonyl-[acyl-carrier-protein] C-acyltransferase (decarboxylating), EC 2.3.1.41
   3-methylbutanoyl-ACP,isovaleryl-ACP + proton + Malonyl-[acyl-carrier protein] → 5-methyl-3-oxo-hexanoyl-ACP + acyl carrier protein + Carbon dioxide  (cytosol)
   Genes: HMPREF9603_RS05215 and HMPREF9603_RS05205

4. 5-methyl-3-oxo-hexanoyl-ACPNADP+ oxidoreductase, EC 1.1.1.100
   5-methyl-3-oxo-hexanoyl-ACP + proton + Nicotinamide adenine dinucleotide phosphate - reduced ⇌ 5-methyl-3-hydroxy-hexanoyl-ACP + Nicotinamide adenine dinucleotide phosphate  (cytosol)
   Genes: HMPREF9603_RS09115 or HMPREF9603_RS02350 or HMPREF9603_RS01290 or HMPREF9603_RS07685

5. 5-methyl-3-hydroxy-hexanoyl-ACP hydro-lyase, EC 4.2.1.59
   5-methyl-3-hydroxy-hexanoyl-ACP → 5-methyl-trans-hex-2-enoyl-ACP + Water  (cytosol)

6. 5-methyl-trans-hex-2-enoyl-ACPNAD+ oxidoreductase (A-specific), EC 1.3.1.9
   5-methyl-trans-hex-2-enoyl-ACP + proton + Nicotinamide adenine dinucleotide - reduced → 5-methyl-hexanoyl-ACP + Nicotinamide adenine dinucleotide  (cytosol)
   Genes: HMPREF9603_RS07690

7. 5-methyl-hexanoyl-ACPmalonyl-[acyl-carrier-protein] C-acyltransferase (decarboxylating), EC 2.3.1.41
   5-methyl-hexanoyl-ACP + proton + Malonyl-[acyl-carrier protein] → 7-methyl-3-oxo-octanoyl-ACP + acyl carrier protein + Carbon dioxide  (cytosol)
   Genes: HMPREF9603_RS05215 and HMPREF9603_RS05205

8. 7-methyl-3-oxo-octanoyl-ACPNADP+ oxidoreductase, EC 1.1.1.100
   7-methyl-3-oxo-octanoyl-ACP + proton + Nicotinamide adenine dinucleotide phosphate - reduced ⇌ 7-methyl-3-hydroxy-octanoyl-ACP + Nicotinamide adenine dinucleotide phosphate  (cytosol)
   Genes: HMPREF9603_RS07685 or HMPREF9603_RS01290 or HMPREF9603_RS02350 or HMPREF9603_RS09115

9. 7-methyl-3-hydroxy-octanoyl-ACP hydro-lyase, EC 4.2.1.59
   7-methyl-3-hydroxy-octanoyl-ACP → 7-methyl-trans-oct-2-enoyl-ACP + Water  (cytosol)

10. 7-methyl-trans-oct-2-enoyl-ACPNAD+ oxidoreductase (A-specific), EC 1.3.1.9
   7-methyl-trans-oct-2-enoyl-ACP + proton + Nicotinamide adenine dinucleotide - reduced → 7-methyl-octanoyl-ACP + Nicotinamide adenine dinucleotide  (cytosol)
   Genes: HMPREF9603_RS07690

11. 7-methyl-octanoyl-ACPmalonyl-[acyl-carrier-protein] C-acyltransferase (decarboxylating), EC 2.3.1.41
   7-methyl-octanoyl-ACP + proton + Malonyl-[acyl-carrier protein] → 9-methyl-3-oxo-decanoyl-ACP + acyl carrier protein + Carbon dioxide  (cytosol)
   Genes: HMPREF9603_RS05205 and HMPREF9603_RS05215

12. 9-methyl-3-oxo-decanoyl-ACPNADP+ oxidoreductase, EC 1.1.1.100
   9-methyl-3-oxo-decanoyl-ACP + proton + Nicotinamide adenine dinucleotide phosphate - reduced ⇌ 9-methyl-3-hydroxy-decanoyl-ACP + Nicotinamide adenine dinucleotide phosphate  (cytosol)
   Genes: HMPREF9603_RS01290 or HMPREF9603_RS07685 or HMPREF9603_RS09115 or HMPREF9603_RS02350

13. 9-methyl-3-hydroxy-decanoyl-ACP hydro-lyase, EC 4.2.1.59
   9-methyl-3-hydroxy-decanoyl-ACP → 9-methyl-trans-dec-2-enoyl-ACP + Water  (cytosol)

14. 9-methyl-trans-dec-2-enoyl-ACPNAD+ oxidoreductase (A-specific), EC 1.3.1.9
   9-methyl-trans-dec-2-enoyl-ACP + proton + Nicotinamide adenine dinucleotide - reduced → 9-methyl-decanoyl-ACP + Nicotinamide adenine dinucleotide  (cytosol)
   Genes: HMPREF9603_RS07690

15. 9-methyl-decanoyl-ACPmalonyl-[acyl-carrier-protein] C-acyltransferase (decarboxylating), EC 2.3.1.41
   9-methyl-decanoyl-ACP + proton + Malonyl-[acyl-carrier protein] → 11-methyl-3-oxo-dodecanoyl-ACP + acyl carrier protein + Carbon dioxide  (cytosol)
   Genes: HMPREF9603_RS05205 and HMPREF9603_RS05215

16. 11-methyl-3-oxo-dodecanoyl-ACPNADP+ oxidoreductase, EC 1.1.1.100
   11-methyl-3-oxo-dodecanoyl-ACP + proton + Nicotinamide adenine dinucleotide phosphate - reduced ⇌ 11-methyl-3-hydroxy-dodecanoyl-ACP + Nicotinamide adenine dinucleotide phosphate  (cytosol)
   Genes: HMPREF9603_RS09115 or HMPREF9603_RS02350 or HMPREF9603_RS01290 or HMPREF9603_RS07685

17. 11-methyl-3-hydroxy-dodecanoyl-ACP hydro-lyase, EC 4.2.1.59
   11-methyl-3-hydroxy-dodecanoyl-ACP → 11-methyl-trans-dodec-2-enoyl-ACP + Water  (cytosol)

18. 11-methyl-trans-dodec-2-enoyl-ACPNAD+ oxidoreductase (A-specific), EC 1.3.1.9
   11-methyl-trans-dodec-2-enoyl-ACP + proton + Nicotinamide adenine dinucleotide - reduced → 11-methyl-dodecanoyl-ACP + Nicotinamide adenine dinucleotide  (cytosol)
   Genes: HMPREF9603_RS07690

19. 11-methyl-dodecanoyl-ACPmalonyl-[acyl-carrier-protein] C-acyltransferase (decarboxylating), EC 2.3.1.41
   11-methyl-dodecanoyl-ACP + proton + Malonyl-[acyl-carrier protein] → 13-methyl-3-oxo-tetra-decanoyl-ACP + acyl carrier protein + Carbon dioxide  (cytosol)
   Genes: HMPREF9603_RS05205 and HMPREF9603_RS05215

20. 13-methyl-3-oxo-tetra-decanoyl-ACPNADP+ oxidoreductase, EC 1.1.1.100
   13-methyl-3-oxo-tetra-decanoyl-ACP + proton + Nicotinamide adenine dinucleotide phosphate - reduced ⇌ 13-methyl-3-hydroxy-tetra-decanoyl-ACP + Nicotinamide adenine dinucleotide phosphate  (cytosol)
   Genes: HMPREF9603_RS02350 or HMPREF9603_RS09115 or HMPREF9603_RS07685 or HMPREF9603_RS01290

21. 13-methyl-3-hydroxy-tetra-decanoyl-ACP hydro-lyase, EC 4.2.1.59
   13-methyl-3-hydroxy-tetra-decanoyl-ACP → 13-methyl-trans-tetra-dec-2-enoyl-ACP + Water  (cytosol)

22. 13-methyl-trans-tetra-dec-2-enoyl-ACPNAD+ oxidoreductase (A-specific), EC 1.3.1.9
   13-methyl-trans-tetra-dec-2-enoyl-ACP + proton + Nicotinamide adenine dinucleotide - reduced → 13-methyl-tetra-decanoyl-ACP + Nicotinamide adenine dinucleotide  (cytosol)
   Genes: HMPREF9603_RS07690

23. 13-methyl-tetra-decanoyl-ACPmalonyl-[acyl-carrier-protein] C-acyltransferase (decarboxylating), EC 2.3.1.41
   13-methyl-tetra-decanoyl-ACP + proton + Malonyl-[acyl-carrier protein] → 15-methyl-3-oxo-hexa-decanoyl-ACP + acyl carrier protein + Carbon dioxide  (cytosol)
   Genes: HMPREF9603_RS05215 and HMPREF9603_RS05205

24. 15-methyl-3-oxo-hexa-decanoyl-ACPNADP+ oxidoreductase, EC 1.1.1.100
   15-methyl-3-oxo-hexa-decanoyl-ACP + proton + Nicotinamide adenine dinucleotide phosphate - reduced ⇌ 15-methyl-3-hydroxy-hexa-decanoyl-ACP + Nicotinamide adenine dinucleotide phosphate  (cytosol)
   Genes: HMPREF9603_RS02350 or HMPREF9603_RS09115 or HMPREF9603_RS07685 or HMPREF9603_RS01290

25. 15-methyl-3-hydroxy-hexa-decanoyl-ACP hydro-lyase, EC 4.2.1.59
   15-methyl-3-hydroxy-hexa-decanoyl-ACP → 15-methyl-trans-hexa-dec-2-enoyl-ACP + Water  (cytosol)

26. 15-methyl-trans-hexa-dec-2-enoyl-ACPNAD+ oxidoreductase (A-specific), EC 1.3.1.9
   15-methyl-trans-hexa-dec-2-enoyl-ACP + proton + Nicotinamide adenine dinucleotide - reduced → 15-methyl-hexa-decanoyl-ACP + Nicotinamide adenine dinucleotide  (cytosol)
   Genes: HMPREF9603_RS07690

27. 4-methyl-3-oxo-hexanoyl-ACPmalonyl-[acyl-carrier-protein] C-acyltransferase (decarboxylating), EC 2.3.1.41
   2-methylbutanoyl-ACP,2-methylbutyryl-ACP + proton + Malonyl-[acyl-carrier protein] → 4-methyl-3-oxo-hexanoyl-ACP + acyl carrier protein + Carbon dioxide  (cytosol)
   Genes: HMPREF9603_RS05205 and HMPREF9603_RS05215

28. 4-methyl-3-oxo-hexanoyl-ACPNADP+ oxidoreductase, EC 1.1.1.100
   4-methyl-3-oxo-hexanoyl-ACP + proton + Nicotinamide adenine dinucleotide phosphate - reduced ⇌ 4-methyl-3-hydroxy-hexanoyl-ACP + Nicotinamide adenine dinucleotide phosphate  (cytosol)
   Genes: HMPREF9603_RS07685 or HMPREF9603_RS01290 or HMPREF9603_RS02350 or HMPREF9603_RS09115

29. 4-methyl-3-hydroxy-hexanoyl-ACP hydro-lyase, EC 4.2.1.59
   4-methyl-3-hydroxy-hexanoyl-ACP → 4-methyl-trans-hex-2-enoyl-ACP + Water  (cytosol)

30. 4-methyl-trans-hex-2-enoyl-ACPNAD+ oxidoreductase (A-specific), EC 1.3.1.9
   4-methyl-trans-hex-2-enoyl-ACP + proton + Nicotinamide adenine dinucleotide - reduced → 4-methyl-hexanoyl-ACP + Nicotinamide adenine dinucleotide  (cytosol)
   Genes: HMPREF9603_RS07690

31. 4-methyl-hexanoyl-ACPmalonyl-[acyl-carrier-protein] C-acyltransferase (decarboxylating), EC 2.3.1.41
   4-methyl-hexanoyl-ACP + proton + Malonyl-[acyl-carrier protein] → 6-methyl-3-oxo-octanoyl-ACP + acyl carrier protein + Carbon dioxide  (cytosol)
   Genes: HMPREF9603_RS05215 and HMPREF9603_RS05205

32. 6-methyl-3-oxo-octanoyl-ACPNADP+ oxidoreductase, EC 1.1.1.100
   6-methyl-3-oxo-octanoyl-ACP + proton + Nicotinamide adenine dinucleotide phosphate - reduced ⇌ 6-methyl-3-hydroxy-octanoyl-ACP + Nicotinamide adenine dinucleotide phosphate  (cytosol)
   Genes: HMPREF9603_RS01290 or HMPREF9603_RS07685 or HMPREF9603_RS09115 or HMPREF9603_RS02350

33. 6-methyl-3-hydroxy-octanoyl-ACP hydro-lyase, EC 4.2.1.59
   6-methyl-3-hydroxy-octanoyl-ACP → 6-methyl-trans-oct-2-enoyl-ACP + Water  (cytosol)

34. 6-methyl-trans-oct-2-enoyl-ACPNAD+ oxidoreductase (A-specific), EC 1.3.1.9
   6-methyl-trans-oct-2-enoyl-ACP + proton + Nicotinamide adenine dinucleotide - reduced → 6-methyl-octanoyl-ACP + Nicotinamide adenine dinucleotide  (cytosol)
   Genes: HMPREF9603_RS07690

35. 6-methyl-octanoyl-ACPmalonyl-[acyl-carrier-protein] C-acyltransferase (decarboxylating), EC 2.3.1.41
   6-methyl-octanoyl-ACP + proton + Malonyl-[acyl-carrier protein] → 8-methyl-3-oxo-decanoyl-ACP + acyl carrier protein + Carbon dioxide  (cytosol)
   Genes: HMPREF9603_RS05205 and HMPREF9603_RS05215

36. 8-methyl-3-oxo-decanoyl-ACPNADP+ oxidoreductase, EC 1.1.1.100
   8-methyl-3-oxo-decanoyl-ACP + proton + Nicotinamide adenine dinucleotide phosphate - reduced ⇌ 8-methyl-3-hydroxy-decanoyl-ACP + Nicotinamide adenine dinucleotide phosphate  (cytosol)
   Genes: HMPREF9603_RS01290 or HMPREF9603_RS07685 or HMPREF9603_RS09115 or HMPREF9603_RS02350

37. 8-methyl-3-hydroxy-decanoyl-ACP hydro-lyase, EC 4.2.1.59
   8-methyl-3-hydroxy-decanoyl-ACP → 8-methyl-trans-dec-2-enoyl-ACP + Water  (cytosol)

38. 8-methyl-trans-dec-2-enoyl-ACPNAD+ oxidoreductase (A-specific), EC 1.3.1.9
   8-methyl-trans-dec-2-enoyl-ACP + proton + Nicotinamide adenine dinucleotide - reduced → 8-methyl-decanoyl-ACP + Nicotinamide adenine dinucleotide  (cytosol)
   Genes: HMPREF9603_RS07690

39. 8-methyl-decanoyl-ACPmalonyl-[acyl-carrier-protein] C-acyltransferase (decarboxylating), EC 2.3.1.41
   8-methyl-decanoyl-ACP + proton + Malonyl-[acyl-carrier protein] → 10-methyl-3-oxo-dodecanoyl-ACP + acyl carrier protein + Carbon dioxide  (cytosol)
   Genes: HMPREF9603_RS05215 and HMPREF9603_RS05205

40. 10-methyl-3-oxo-dodecanoyl-ACPNADP+ oxidoreductase, EC 1.1.1.100
   10-methyl-3-oxo-dodecanoyl-ACP + proton + Nicotinamide adenine dinucleotide phosphate - reduced ⇌ 10-methyl-3-hydroxy-dodecanoyl-ACP + Nicotinamide adenine dinucleotide phosphate  (cytosol)
   Genes: HMPREF9603_RS02350 or HMPREF9603_RS09115 or HMPREF9603_RS07685 or HMPREF9603_RS01290

41. 10-methyl-3-hydroxy-dodecanoyl-ACP hydro-lyase, EC 4.2.1.59
   10-methyl-3-hydroxy-dodecanoyl-ACP → 10-methyl-trans-dodec-2-enoyl-ACP + Water  (cytosol)

42. 10-methyl-trans-dodec-2-enoyl-ACPNAD+ oxidoreductase (A-specific), EC 1.3.1.9
   10-methyl-trans-dodec-2-enoyl-ACP + proton + Nicotinamide adenine dinucleotide - reduced → 10-methyl-dodecanoyl-ACP + Nicotinamide adenine dinucleotide  (cytosol)
   Genes: HMPREF9603_RS07690

43. 10-methyl-dodecanoyl-ACPmalonyl-[acyl-carrier-protein] C-acyltransferase (decarboxylating), EC 2.3.1.41
   10-methyl-dodecanoyl-ACP + proton + Malonyl-[acyl-carrier protein] → 12-methyl-3-oxo-tetra-decanoyl-ACP + acyl carrier protein + Carbon dioxide  (cytosol)
   Genes: HMPREF9603_RS05205 and HMPREF9603_RS05215

44. 12-methyl-3-oxo-tetra-decanoyl-ACPNADP+ oxidoreductase, EC 1.1.1.100
   12-methyl-3-oxo-tetra-decanoyl-ACP + proton + Nicotinamide adenine dinucleotide phosphate - reduced ⇌ 12-methyl-3-hydroxy-tetra-decanoyl-ACP + Nicotinamide adenine dinucleotide phosphate  (cytosol)
   Genes: HMPREF9603_RS02350 or HMPREF9603_RS09115 or HMPREF9603_RS07685 or HMPREF9603_RS01290

45. 12-methyl-3-hydroxy-tetra-decanoyl-ACP hydro-lyase, EC 4.2.1.59
   12-methyl-3-hydroxy-tetra-decanoyl-ACP → 12-methyl-trans-tetra-dec-2-enoyl-ACP + Water  (cytosol)

46. 12-methyl-trans-tetra-dec-2-enoyl-ACPNAD+ oxidoreductase (A-specific), EC 1.3.1.9
   12-methyl-trans-tetra-dec-2-enoyl-ACP + proton + Nicotinamide adenine dinucleotide - reduced → 12-methyl-tetra-decanoyl-ACP + Nicotinamide adenine dinucleotide  (cytosol)
   Genes: HMPREF9603_RS07690

47. 12-methyl-tetra-decanoyl-ACPmalonyl-[acyl-carrier-protein] C-acyltransferase (decarboxylating), EC 2.3.1.41
   12-methyl-tetra-decanoyl-ACP + proton + Malonyl-[acyl-carrier protein] → 14-methyl-3-oxo-hexa-decanoyl-ACP + acyl carrier protein + Carbon dioxide  (cytosol)
   Genes: HMPREF9603_RS05215 and HMPREF9603_RS05205

48. 14-methyl-3-oxo-hexa-decanoyl-ACPNADP+ oxidoreductase, EC 1.1.1.100
   14-methyl-3-oxo-hexa-decanoyl-ACP + proton + Nicotinamide adenine dinucleotide phosphate - reduced ⇌ 14-methyl-3-hydroxy-hexa-decanoyl-ACP + Nicotinamide adenine dinucleotide phosphate  (cytosol)
   Genes: HMPREF9603_RS01290 or HMPREF9603_RS07685 or HMPREF9603_RS09115 or HMPREF9603_RS02350

49. 14-methyl-3-hydroxy-hexa-decanoyl-ACP hydro-lyase, EC 4.2.1.59
   14-methyl-3-hydroxy-hexa-decanoyl-ACP → 14-methyl-trans-hexa-dec-2-enoyl-ACP + Water  (cytosol)

50. 14-methyl-trans-hexa-dec-2-enoyl-ACPNAD+ oxidoreductase (A-specific), EC 1.3.1.9
   14-methyl-trans-hexa-dec-2-enoyl-ACP + proton + Nicotinamide adenine dinucleotide - reduced → 14-methyl-hexa-decanoyl-ACP + Nicotinamide adenine dinucleotide  (cytosol)
   Genes: HMPREF9603_RS07690

51. 10-methyl-trans-undec-2-enoyl-ACPNAD+ oxidoreductase (A-specific), EC 1.3.1.9
   10-methyl-trans-undec-2-enoyl-ACP + proton + Nicotinamide adenine dinucleotide - reduced → 10-methyl-undecanoyl-ACP + Nicotinamide adenine dinucleotide  (cytosol)
   Genes: HMPREF9603_RS07690

52. 10-methyl-undecanoyl-ACPmalonyl-[acyl-carrier-protein] C-acyltransferase (decarboxylating), EC 2.3.1.41
   10-methyl-undecanoyl-ACP + proton + Malonyl-[acyl-carrier protein] → 12-methyl-3-oxo-tridecanoyl-ACP + acyl carrier protein + Carbon dioxide  (cytosol)
   Genes: HMPREF9603_RS05205 and HMPREF9603_RS05215

53. 12-methyl-3-oxo-tridecanoyl-ACPNADP+ oxidoreductase, EC 1.1.1.100
   12-methyl-3-oxo-tridecanoyl-ACP + proton + Nicotinamide adenine dinucleotide phosphate - reduced ⇌ 12-methyl-3-hydroxy-tridecanoyl-ACP + Nicotinamide adenine dinucleotide phosphate  (cytosol)
   Genes: HMPREF9603_RS01290 or HMPREF9603_RS07685 or HMPREF9603_RS09115 or HMPREF9603_RS02350

54. 12-methyl-trans-tridec-2-enoyl-ACPNAD+ oxidoreductase (A-specific), EC 1.3.1.9
   12-methyl-trans-tridec-2-enoyl-ACP + proton + Nicotinamide adenine dinucleotide - reduced → 12-methyl-tridecanoyl-ACP + Nicotinamide adenine dinucleotide  (cytosol)
   Genes: HMPREF9603_RS07690

55. 12-methyl-tridecanoyl-ACPmalonyl-[acyl-carrier-protein] C-acyltransferase (decarboxylating), EC 2.3.1.41
   12-methyl-tridecanoyl-ACP + proton + Malonyl-[acyl-carrier protein] → 14-methyl-3-oxo-pentadecanoyl-ACP + acyl carrier protein + Carbon dioxide  (cytosol)
   Genes: HMPREF9603_RS05205 and HMPREF9603_RS05215

56. 14-methyl-3-oxo-pentadecanoyl-ACPNADP+ oxidoreductase, EC 1.1.1.100
   14-methyl-3-oxo-pentadecanoyl-ACP + proton + Nicotinamide adenine dinucleotide phosphate - reduced ⇌ 14-methyl-3-hydroxy-pentadecanoyl-ACP + Nicotinamide adenine dinucleotide phosphate  (cytosol)
   Genes: HMPREF9603_RS07685 or HMPREF9603_RS01290 or HMPREF9603_RS02350 or HMPREF9603_RS09115

57. 14-methyl-trans-pentadec-2-enoyl-ACPNAD+ oxidoreductase (A-specific), EC 1.3.1.9
   14-methyl-trans-pentadec-2-enoyl-ACP + proton + Nicotinamide adenine dinucleotide - reduced → 14-methyl-pentadecanoyl-ACP + Nicotinamide adenine dinucleotide  (cytosol)
   Genes: HMPREF9603_RS07690

58. 4-methyl-trans-pent-2-enoyl-ACPNAD+ oxidoreductase (A-specific), EC 1.3.1.9
   4-methyl-trans-pent-2-enoyl-ACP + proton + Nicotinamide adenine dinucleotide - reduced → 4-methyl-pentanoyl-ACP + Nicotinamide adenine dinucleotide  (cytosol)
   Genes: HMPREF9603_RS07690

59. 4-methyl-pentanoyl-ACPmalonyl-[acyl-carrier-protein] C-acyltransferase (decarboxylating), EC 2.3.1.41
   4-methyl-pentanoyl-ACP + proton + Malonyl-[acyl-carrier protein] → 6-methyl-3-oxo-heptanoyl-ACP + acyl carrier protein + Carbon dioxide  (cytosol)
   Genes: HMPREF9603_RS05205 and HMPREF9603_RS05215

60. 6-methyl-3-oxo-heptanoyl-ACPNADP+ oxidoreductase, EC 1.1.1.100
   6-methyl-3-oxo-heptanoyl-ACP + proton + Nicotinamide adenine dinucleotide phosphate - reduced ⇌ 6-methyl-3-hydroxy-heptanoyl-ACP + Nicotinamide adenine dinucleotide phosphate  (cytosol)
   Genes: HMPREF9603_RS09115 or HMPREF9603_RS02350 or HMPREF9603_RS01290 or HMPREF9603_RS07685

61. 6-methyl-trans-hept-2-enoyl-ACPNAD+ oxidoreductase (A-specific), EC 1.3.1.9
   6-methyl-trans-hept-2-enoyl-ACP + proton + Nicotinamide adenine dinucleotide - reduced → 6-methyl-heptanoyl-ACP + Nicotinamide adenine dinucleotide  (cytosol)
   Genes: HMPREF9603_RS07690

62. 6-methyl-heptanoyl-ACPmalonyl-[acyl-carrier-protein] C-acyltransferase (decarboxylating), EC 2.3.1.41
   6-methyl-heptanoyl-ACP + proton + Malonyl-[acyl-carrier protein] → 8-methyl-3-oxo-nonanoyl-ACP + acyl carrier protein + Carbon dioxide  (cytosol)
   Genes: HMPREF9603_RS05215 and HMPREF9603_RS05205

63. 8-methyl-3-oxo-nonanoyl-ACPNADP+ oxidoreductase, EC 1.1.1.100
   8-methyl-3-oxo-nonanoyl-ACP + proton + Nicotinamide adenine dinucleotide phosphate - reduced ⇌ 8-methyl-3-hydroxy-nonanoyl-ACP + Nicotinamide adenine dinucleotide phosphate  (cytosol)
   Genes: HMPREF9603_RS01290 or HMPREF9603_RS07685 or HMPREF9603_RS09115 or HMPREF9603_RS02350

64. 8-methyl-trans-non-2-enoyl-ACPNAD+ oxidoreductase (A-specific), EC 1.3.1.9
   8-methyl-trans-non-2-enoyl-ACP + proton + Nicotinamide adenine dinucleotide - reduced → 8-methyl-nonanoyl-ACP + Nicotinamide adenine dinucleotide  (cytosol)
   Genes: HMPREF9603_RS07690

65. 8-methyl-nonanoyl-ACPmalonyl-[acyl-carrier-protein] C-acyltransferase (decarboxylating), EC 2.3.1.41
   8-methyl-nonanoyl-ACP + proton + Malonyl-[acyl-carrier protein] → 10-methyl-3-oxo-undecanoyl-ACP + acyl carrier protein + Carbon dioxide  (cytosol)
   Genes: HMPREF9603_RS05215 and HMPREF9603_RS05205

66. 10-methyl-3-oxo-undecanoyl-ACPNADP+ oxidoreductase, EC 1.1.1.100
   10-methyl-3-oxo-undecanoyl-ACP + proton + Nicotinamide adenine dinucleotide phosphate - reduced ⇌ 10-methyl-3-hydroxy-undecanoyl-ACP + Nicotinamide adenine dinucleotide phosphate  (cytosol)
   Genes: HMPREF9603_RS02350 or HMPREF9603_RS09115 or HMPREF9603_RS07685 or HMPREF9603_RS01290

67. 3-hydroxyacyl-CoA dehydratase (3-hydroxybutanoyl-CoA), EC 4.2.1.17
   (S)-3-hydroxybutanoyl-CoA(4-) ⇌ crotonoyl-CoA(4-) + Water  (cytosol)
   Genes: WP_002514902.1

68. 3-hydroxyacyl-CoA dehydratase (3-hydroxyisobutyryl-CoA), EC 4.2.1.17
   2-Methylprop-2-enoyl-CoA + Water → (S)-3-Hydroxyisobutyryl-CoA  (cytosol)
   Genes: WP_002514902.1

69. 3-hydroxyacyl-CoA dehydratase (3-hydroxyoctanoyl-CoA), EC 4.2.1.17
   (S)-3-Hydroxyoctanoyl-CoA ⇌ Water + trans-Oct-2-enoyl-CoA  (cytosol)
   Genes: WP_002514902.1

70. 3-hydroxyacyl-CoA dehydratase (3-hydroxydecanoyl-CoA), EC 4.2.1.17
   (S)-3-Hydroxydecanoyl-CoA ⇌ trans-Dec-2-enoyl-CoA + Water  (cytosol)
   Genes: WP_002514902.1

71. 3-hydroxyacyl-CoA dehydratase (3-hydroxydodecanoyl-CoA), EC 4.2.1.17
   (S)-3-Hydroxydodecanoyl-CoA ⇌ trans-Dodec-2-enoyl-CoA + Water  (cytosol)
   Genes: WP_002514902.1

72. 3-hydroxyacyl-CoA dehydratase (3-hydroxytetradecanoyl-CoA), EC 4.2.1.17
   (S)-3-Hydroxytetradecanoyl-CoA ⇌ Water + trans-Tetradec-2-enoyl-CoA  (cytosol)
   Genes: WP_002514902.1

73. 3-hydroxyacyl-CoA dehydratase (3-hydroxyhexadecanoyl-CoA), EC 4.2.1.17
   (S)-3-Hydroxyhexadecanoyl-CoA ⇌ Water + trans-Hexadec-2-enoyl-CoA  (cytosol)
   Genes: WP_002514902.1

74. 2-Methylprop-2-enoyl-CoA (2-Methylbut-2-enoyl-CoA), EC 4.2.1.17
   2-methylcrotonoyl-CoA(4-) + Water ⇌ (2S,3S)-3-hydroxy-2-methylbutanoyl-CoA(4-)  (cytosol)
   Genes: WP_002514902.1

75. Fatty-Acid- Coenzyme A Ligase (Tetradecanoate), EC 6.2.1.3
   ATP + Coenzyme A + tetradecanoate (n-C14:0) → AMP + Diphosphate + Tetradecanoyl-CoA (n-C14:0CoA)  (cytosol)
   Genes: HMPREF9603_RS00160 or HMPREF9603_RS09540 or HMPREF9603_RS07415

76. C160 Fatty Acid Activation, EC 6.2.1.3
   ATP + Coenzyme A + Hexadecanoate (n-C16:0) → AMP + Palmitoyl-CoA (n-C16:0CoA) + Diphosphate  (cytosol)
   Genes: HMPREF9603_RS00160 or HMPREF9603_RS07415 or HMPREF9603_RS09540

77. Fatty-Acid- Coenzyme A Ligase (Hexadecenoate)
   ATP + Coenzyme A + Hexadecenoate (n-C16:1) ⇌ AMP + Hexadecenoyl-CoA (n-C16:1CoA) + Diphosphate  (cytosol)
   Genes: HMPREF9603_RS00160 or HMPREF9603_RS07415 or HMPREF9603_RS09540

78. C180 Fatty Acid Activation, EC 6.2.1.3
   ATP + Coenzyme A + octadecanoate (n-C18:0) → AMP + Diphosphate + Stearoyl-CoA (n-C18:0CoA)  (cytosol)
   Genes: HMPREF9603_RS00160 or HMPREF9603_RS07415 or HMPREF9603_RS09540

79. C181 Fatty Acid Activation, EC 6.2.1.3
   ATP + Coenzyme A + octadecenoate (n-C18:1) → AMP + Octadecenoyl-CoA (n-C18:1CoA) + Diphosphate  (cytosol)
   Genes: HMPREF9603_RS00160 or HMPREF9603_RS07415 or HMPREF9603_RS09540

80. fatty-acid--CoA ligase (ANTEISO15), EC 6.2.1.3
   ATP + Coenzyme A + Fatty acid (Anteiso-C15:0) ⇌ fa4coa,Anteiso-C15:0 CoA Anteisopentadecanoyl-CoA + AMP + Diphosphate  (cytosol)
   Genes: HMPREF9603_RS00160 or HMPREF9603_RS07415 or HMPREF9603_RS09540

81. fatty-acid--CoA ligase (ANTEISO17), EC 6.2.1.3
   ATP + Coenzyme A + Fatty acid (Anteiso-C17:0) ⇌ fa12coa,Anteiso-C17:0 CoA Anteisoheptadecanoyl-CoA + AMP + Diphosphate  (cytosol)
   Genes: HMPREF9603_RS00160 or HMPREF9603_RS07415 or HMPREF9603_RS09540

82. fatty-acid--CoA ligase (ISO14), EC 6.2.1.3
   ATP + Coenzyme A + Fatty acid (Iso-C14:0) ⇌ AMP + fa1coa,Iso-C14:0 CoA Isotetradecanoyl-CoA + Diphosphate  (cytosol)
   Genes: HMPREF9603_RS00160 or HMPREF9603_RS07415 or HMPREF9603_RS09540

83. fatty-acid--CoA ligase (ISO15), EC 6.2.1.3
   ATP + Coenzyme A + Fatty acid (Iso-C15:0) ⇌ AMP + fa3coa,Iso-C15:0 CoA Isopentadecanoyl-CoA + Diphosphate  (cytosol)
   Genes: HMPREF9603_RS00160 or HMPREF9603_RS09540 or HMPREF9603_RS07415

84. fatty-acid--CoA ligase (ISO16), EC 6.2.1.3
   ATP + Coenzyme A + Fatty acid (iso-C16:0) ⇌ AMP + fa6coa,Iso-C16:0 CoA Isohexadecanoyl-CoA + Diphosphate  (cytosol)
   Genes: HMPREF9603_RS00160 or HMPREF9603_RS07415 or HMPREF9603_RS09540

85. fatty-acid--CoA ligase (ISO17), EC 6.2.1.3
   ATP + Coenzyme A + Fatty acid (Iso-C17:0) ⇌ AMP + fa11coa, Iso-C17:0 CoA Isoheptadecanoyl-CoA + Diphosphate  (cytosol)
   Genes: HMPREF9603_RS00160 or HMPREF9603_RS09540 or HMPREF9603_RS07415

86. beta-ketoacyl-ACP synthase, EC 2.3.1.41
   Acetyl-ACP + proton + Malonyl-[acyl-carrier protein] → acyl carrier protein + Acetoacetyl-ACP + Carbon dioxide  (cytosol)
   Genes: HMPREF9603_RS05215 and HMPREF9603_RS05205

87. 3-oxoacyl-[acyl-carrier-protein] reductase (n-C4:0), EC 1.1.1.100
   Acetoacetyl-ACP + proton + Nicotinamide adenine dinucleotide phosphate - reduced ⇌ (3R)-3-Hydroxyacyl-[acyl-carrier protein] + Nicotinamide adenine dinucleotide phosphate  (cytosol)
   Genes: HMPREF9603_RS01290 or HMPREF9603_RS07685 or HMPREF9603_RS09115 or HMPREF9603_RS02350

88. 3-hydroxyacyl-[acyl-carrier-protein] dehydratase (n-C4:0), EC 4.2.1.59
   (3R)-3-Hydroxyacyl-[acyl-carrier protein] → But-2-enoyl-[acyl-carrier protein] + Water  (cytosol)

89. enoyl-[acyl-carrier-protein] reductase (NADH) (n-C4:0), EC 1.3.1.9
   But-2-enoyl-[acyl-carrier protein] + proton + Nicotinamide adenine dinucleotide - reduced → Butyryl-ACP (n-C4:0ACP) + Nicotinamide adenine dinucleotide  (cytosol)
   Genes: HMPREF9603_RS07690

90. 3-oxoacyl-[acyl-carrier-protein] synthase (n-C6:0), EC 2.3.1.41
   Butyryl-ACP (n-C4:0ACP) + proton + Malonyl-[acyl-carrier protein] → 3-Oxohexanoyl-[acyl-carrier protein] + acyl carrier protein + Carbon dioxide  (cytosol)
   Genes: HMPREF9603_RS05215 and HMPREF9603_RS05205

91. 3-oxoacyl-[acyl-carrier-protein] reductase (n-C6:0), EC 1.1.1.100
   3-Oxohexanoyl-[acyl-carrier protein] + proton + Nicotinamide adenine dinucleotide phosphate - reduced ⇌ (R)-3-Hydroxyhexanoyl-[acyl-carrier protein] + Nicotinamide adenine dinucleotide phosphate  (cytosol)
   Genes: HMPREF9603_RS09115 or HMPREF9603_RS02350 or HMPREF9603_RS01290 or HMPREF9603_RS07685

92. 3-hydroxyacyl-[acyl-carrier-protein] dehydratase (n-C6:0), EC 4.2.1.59
   (R)-3-Hydroxyhexanoyl-[acyl-carrier protein] → Water + trans-Hex-2-enoyl-[acyl-carrier protein]  (cytosol)

93. enoyl-[acyl-carrier-protein] reductase (NADH) (n-C6:0), EC 1.3.1.9
   proton + Nicotinamide adenine dinucleotide - reduced + trans-Hex-2-enoyl-[acyl-carrier protein] → Hexanoyl-ACP (n-C6:0ACP) + Nicotinamide adenine dinucleotide  (cytosol)
   Genes: HMPREF9603_RS07690

94. 3-oxoacyl-[acyl-carrier-protein] synthase (n-C8:0), EC 2.3.1.41
   proton + Hexanoyl-ACP (n-C6:0ACP) + Malonyl-[acyl-carrier protein] → 3-Oxooctanoyl-[acyl-carrier protein] + acyl carrier protein + Carbon dioxide  (cytosol)
   Genes: HMPREF9603_RS05205 and HMPREF9603_RS05215

95. 3-oxoacyl-[acyl-carrier-protein] reductase (n-C8:0), EC 1.1.1.100
   3-Oxooctanoyl-[acyl-carrier protein] + proton + Nicotinamide adenine dinucleotide phosphate - reduced ⇌ (R)-3-Hydroxyoctanoyl-[acyl-carrier protein] + Nicotinamide adenine dinucleotide phosphate  (cytosol)
   Genes: HMPREF9603_RS02350 or HMPREF9603_RS09115 or HMPREF9603_RS07685 or HMPREF9603_RS01290

96. 3-hydroxyacyl-[acyl-carrier-protein] dehydratase (n-C8:0), EC 4.2.1.59
   (R)-3-Hydroxyoctanoyl-[acyl-carrier protein] → Water + trans-Oct-2-enoyl-[acyl-carrier protein]  (cytosol)

97. enoyl-[acyl-carrier-protein] reductase (NADH) (n-C8:0), EC 1.3.1.9
   proton + Nicotinamide adenine dinucleotide - reduced + trans-Oct-2-enoyl-[acyl-carrier protein] → Nicotinamide adenine dinucleotide + Octanoyl-ACP (n-C8:0ACP)  (cytosol)
   Genes: HMPREF9603_RS07690

98. 3-oxoacyl-[acyl-carrier-protein] synthase (n-C10:0), EC 2.3.1.41
   proton + Malonyl-[acyl-carrier protein] + Octanoyl-ACP (n-C8:0ACP) → 3-Oxodecanoyl-[acyl-carrier protein] + acyl carrier protein + Carbon dioxide  (cytosol)
   Genes: HMPREF9603_RS05205 and HMPREF9603_RS05215

99. 3-oxoacyl-[acyl-carrier-protein] reductase (n-C10:0), EC 1.1.1.100
   3-Oxodecanoyl-[acyl-carrier protein] + proton + Nicotinamide adenine dinucleotide phosphate - reduced ⇌ (R)-3-Hydroxydecanoyl-[acyl-carrier protein] + Nicotinamide adenine dinucleotide phosphate  (cytosol)
   Genes: HMPREF9603_RS01290 or HMPREF9603_RS07685 or HMPREF9603_RS09115 or HMPREF9603_RS02350

100. 3-hydroxyacyl-[acyl-carrier-protein] dehydratase (n-C10:0), EC 4.2.1.59
   (R)-3-Hydroxydecanoyl-[acyl-carrier protein] → Water + trans-Dec-2-enoyl-[acyl-carrier protein]  (cytosol)

101. enoyl-[acyl-carrier-protein] reductase (NADH) (n-C10:0), EC 1.3.1.9
   proton + Nicotinamide adenine dinucleotide - reduced + trans-Dec-2-enoyl-[acyl-carrier protein] → Decanoyl-ACP (n-C10:0ACP) + Nicotinamide adenine dinucleotide  (cytosol)
   Genes: HMPREF9603_RS07690

102. 3-oxoacyl-[acyl-carrier-protein] synthase (n-C12:0), EC 2.3.1.41
   Decanoyl-ACP (n-C10:0ACP) + proton + Malonyl-[acyl-carrier protein] → 3-Oxododecanoyl-[acyl-carrier protein] + acyl carrier protein + Carbon dioxide  (cytosol)
   Genes: HMPREF9603_RS05215 and HMPREF9603_RS05205

103. 3-oxoacyl-[acyl-carrier-protein] reductase (n-C12:0), EC 1.1.1.100
   3-Oxododecanoyl-[acyl-carrier protein] + proton + Nicotinamide adenine dinucleotide phosphate - reduced ⇌ (R)-3-Hydroxydodecanoyl-[acyl-carrier protein] + Nicotinamide adenine dinucleotide phosphate  (cytosol)
   Genes: HMPREF9603_RS09115 or HMPREF9603_RS02350 or HMPREF9603_RS01290 or HMPREF9603_RS07685

104. 3-hydroxyacyl-[acyl-carrier-protein] dehydratase (n-C12:0), EC 4.2.1.59
   (R)-3-Hydroxydodecanoyl-[acyl-carrier protein] → Water + trans-Dodec-2-enoyl-[acyl-carrier protein]  (cytosol)

105. enoyl-[acyl-carrier-protein] reductase (NADH) (n-C12:0), EC 1.3.1.9
   proton + Nicotinamide adenine dinucleotide - reduced + trans-Dodec-2-enoyl-[acyl-carrier protein] → Dodecanoyl-ACP (n-C12:0ACP) + Nicotinamide adenine dinucleotide  (cytosol)
   Genes: HMPREF9603_RS07690

106. 3-oxoacyl-[acyl-carrier-protein] synthase (n-C14:0), EC 2.3.1.41
   Dodecanoyl-ACP (n-C12:0ACP) + proton + Malonyl-[acyl-carrier protein] → 3-Oxotetradecanoyl-[acyl-carrier protein] + acyl carrier protein + Carbon dioxide  (cytosol)
   Genes: HMPREF9603_RS05215 and HMPREF9603_RS05205

107. 3-oxoacyl-[acyl-carrier-protein] reductase (n-C14:0), EC 1.1.1.100
   3-Oxotetradecanoyl-[acyl-carrier protein] + proton + Nicotinamide adenine dinucleotide phosphate - reduced ⇌ (R)-3-Hydroxytetradecanoyl-[acyl-carrier protein] + Nicotinamide adenine dinucleotide phosphate  (cytosol)
   Genes: HMPREF9603_RS09115 or HMPREF9603_RS02350 or HMPREF9603_RS01290 or HMPREF9603_RS07685

108. 3-hydroxyacyl-[acyl-carrier-protein] dehydratase (n-C14:0), EC 4.2.1.59
   (R)-3-Hydroxytetradecanoyl-[acyl-carrier protein] → Water + trans-Tetradec-2-enoyl-[acyl-carrier protein]  (cytosol)

109. enoyl-[acyl-carrier-protein] reductase (NADH) (n-C14:0), EC 1.3.1.9
   proton + Nicotinamide adenine dinucleotide - reduced + trans-Tetradec-2-enoyl-[acyl-carrier protein] → Myristoyl-ACP (n-C14:0ACP) + Nicotinamide adenine dinucleotide  (cytosol)
   Genes: HMPREF9603_RS07690

110. 3-oxoacyl-[acyl-carrier-protein] synthase (n-C16:0), EC 2.3.1.41
   proton + Malonyl-[acyl-carrier protein] + Myristoyl-ACP (n-C14:0ACP) → 3-Oxohexadecanoyl-[acyl-carrier protein] + acyl carrier protein + Carbon dioxide  (cytosol)
   Genes: HMPREF9603_RS05205 and HMPREF9603_RS05215

111. 3-oxoacyl-[acyl-carrier-protein] reductase (n-C16:0), EC 1.1.1.100
   3-Oxohexadecanoyl-[acyl-carrier protein] + proton + Nicotinamide adenine dinucleotide phosphate - reduced ⇌ R-3-hydroxypalmitoyl-[acyl-carrier protein] + Nicotinamide adenine dinucleotide phosphate  (cytosol)
   Genes: HMPREF9603_RS01290 or HMPREF9603_RS07685 or HMPREF9603_RS09115 or HMPREF9603_RS02350

112. 3-hydroxyacyl-[acyl-carrier-protein] dehydratase (n-C16:0), EC 4.2.1.59
   R-3-hydroxypalmitoyl-[acyl-carrier protein] → Water + trans-Hexadec-2-enoyl-[acyl-carrier protein]  (cytosol)

113. enoyl-[acyl-carrier-protein] reductase (NADH) (n-C16:0), EC 1.3.1.9
   proton + Nicotinamide adenine dinucleotide - reduced + trans-Hexadec-2-enoyl-[acyl-carrier protein] → Nicotinamide adenine dinucleotide + Palmitoyl-ACP (n-C16:0ACP)  (cytosol)
   Genes: HMPREF9603_RS07690

114. 3-oxoacyl-[acyl-carrier-protein] synthase (n-C18:0), EC 2.3.1.41
   proton + Malonyl-[acyl-carrier protein] + Palmitoyl-ACP (n-C16:0ACP) → 3-Oxooctadecanoyl-[acyl-carrier protein] + acyl carrier protein + Carbon dioxide  (cytosol)
   Genes: HMPREF9603_RS05215 and HMPREF9603_RS05205

115. 3-oxoacyl-[acyl-carrier-protein] reductase (n-C18:0), EC 1.1.1.100
   3-Oxooctadecanoyl-[acyl-carrier protein] + proton + Nicotinamide adenine dinucleotide phosphate - reduced ⇌ (R)-3-Hydroxyoctadecanoyl-[acyl-carrier protein] + Nicotinamide adenine dinucleotide phosphate  (cytosol)
   Genes: HMPREF9603_RS09115 or HMPREF9603_RS02350 or HMPREF9603_RS01290 or HMPREF9603_RS07685

116. 3-hydroxyacyl-[acyl-carrier-protein] dehydratase (n-C18:0), EC 4.2.1.59
   (R)-3-Hydroxyoctadecanoyl-[acyl-carrier protein] → Water + trans-octadec-2-enoyl-[acyl-carrier protein]  (cytosol)

117. enoyl-[acyl-carrier-protein] reductase (NADH) (n-C18:0), EC 1.3.1.9
   proton + Nicotinamide adenine dinucleotide - reduced + trans-octadec-2-enoyl-[acyl-carrier protein] → Nicotinamide adenine dinucleotide + Octadecanoyl-ACP (n-C18:0ACP)  (cytosol)
   Genes: HMPREF9603_RS07690

Genes: HMPREF9603_RS01290, HMPREF9603_RS07685, HMPREF9603_RS09115, HMPREF9603_RS02350, HMPREF9603_RS05205, HMPREF9603_RS05215, HMPREF9603_RS07690, WP_002514902.1, HMPREF9603_RS00160, HMPREF9603_RS09540, HMPREF9603_RS07415